AGORA2 Escherichia coli KTE230: Phenylpropanoid biosynthesis
Organism: Escherichia coli KTE230
4 reactions and 2 genes.

reaction | equation | compartment | EC | gene rule | PMID
CALDHOR: Coniferyl aldehyde:NADP oxidoreductase | Coniferaldehyde + H2O + NADP+ <-> Ferulate + 2 H+ + NADPH | cytosol | - | WP_000173201.1 or A17Y_RS16220 | -
CALDOR: Coniferyl aldehyde:NAD oxidoreductase | Coniferaldehyde + H2O + NAD+ <-> Ferulate + 2 H+ + NADH | cytosol | - | A17Y_RS16220 or WP_000173201.1 | -
SALDOR: sinapoyl aldehyde:NADP oxidoreductase | H2O + NADP+ + Sinapaldehyde <-> 2 H+ + NADPH + Sinapate | cytosol | - | WP_000173201.1 or A17Y_RS16220 | -
SPLALDOR: sinapoyl aldehyde:NAD oxidoreductase | H2O + NAD+ + Sinapaldehyde <-> 2 H+ + NADH + Sinapate | cytosol | - | A17Y_RS16220 or WP_000173201.1 | -